Bile acid metabolism in Escherichia albertii TW07627
Subsystem of AGORA 1.03 Escherichia albertii TW07627, a genome-scale metabolic model of Escherichia albertii TW07627. It holds 3 reactions and 1 gene.

- Cholate + Nicotinamide adenine dinucleotide ⇌ 3alpha,12alpha-Dihydroxy-7-oxo-5beta-cholanate + proton + Nicotinamide adenine dinucleotide - reduced in the cytosol. 7-alpha-hydroxysteroid dehydrogenase, encoded by 502347.3.peg.2453.
- Cholate [extracellular space] + Nicotinamide adenine dinucleotide [cytosol] ⇌ 3alpha,12alpha-Dihydroxy-7-oxo-5beta-cholanate [extracellular space] + proton [cytosol] + Nicotinamide adenine dinucleotide - reduced [cytosol]. 7-alpha hydroxysteroid dehydrogenase, NAD+ dependent, cholate specific, encoded by 502347.3.peg.2453.
- chenodeoxycholate [extracellular space] + Nicotinamide adenine dinucleotide [cytosol] ⇌ 7-Dehydrochenodeoxycholate [extracellular space] + proton [cytosol] + Nicotinamide adenine dinucleotide - reduced [cytosol]. 7-alpha hydroxysteroid dehydrogenase, NAD+ dependent, chenodeoxycholate specific, encoded by 502347.3.peg.2453.